Cardiolipin Biosynthesis CL(i-13:0/i-19:0/i-15:0/i-22:0) (SMP0059357, PW060296)

Organism: Homo sapiens
Category: Disease

Summary:
Cardiolipin (CL) is an important component of the inner mitochondrial membrane where it constitutes about 20% of the total lipid composition. It is essential for the optimal function of numerous enzymes that are involved in mitochondrial energy metabolism. (Wikipedia) Cardiolipin biosynthesis occurs mainly in the mitochondria, but there also exists an alternative synthesis route for CDP-diacylglycerol that takes place in the endoplasmic reticulum. This second route may supplement this pathway. All membrane-localized enzymes are coloured dark green in the image. First, dihydroxyacetone phosphate (or glycerone phosphate) from glycolysis is used by the cytosolic enzyme glycerol-3-phosphate dehydrogenase [NAD(+)] to synthesize sn-glycerol 3-phosphate. Second, the mitochondrial outer membrane enzyme glycerol-3-phosphate acyltransferase esterifies an acyl-group to the sn-1 position of sn-glycerol 3-phosphate to form 1-acyl-sn-glycerol 3-phosphate (lysophosphatidic acid or LPA). Third, the enzyme 1-acyl-sn-glycerol-3-phosphate acyltransferase converts LPA into phosphatidic acid (PA or 1,2-diacyl-sn-glycerol 3-phosphate) by esterifying an acyl-group to the sn-2 position of the glycerol backbone. PA is then transferred to the inner mitochondrial membrane to continue cardiolipin synthesis. Fourth, magnesium-dependent phosphatidate cytidylyltransferase catalyzes the conversion of PA into CDP-diacylglycerol. Fifth, CDP-diacylglycerol--glycerol-3-phosphate 3-phosphatidyltransferase synthesizes phosphatidylglycerophosphate (PGP). Sixth, phosphatidylglycerophosphatase and protein-tyrosine phosphatase dephosphorylates PGP to form phosphatidylglycerol (PG). Last, cardiolipin synthase catalyzes the synthesis of cardiolipin by transferring a phosphatidyl group from a second CDP-diacylglycerol to PG. It requires a divalent metal cation cofactor. Newly synthesized cardiolipins undergo remodeling, a process carried out by the enzyme tafazzin. A mutated tafazzin gene disrupts this post-synthetic remodeling and causes Barth syndrome (BTHS), an X-linked human disease (PMID: 16973164). BTHS patients seem to lack acyl specificity and consequently, many potential cardiolipin species can exist (PMID: 16226238).

Steps:
1. NADH + Dihydroxyacetone phosphate + Hydrogen Ion => NAD + Glycerol 3-phosphate; catalyst: Glycerol-3-phosphate dehydrogenase [NAD(+)], cytoplasmic (GPD1)
2. Isotridecanoyl-CoA + Glycerol 3-phosphate => Coenzyme A + LPA(i-13:0/0:0); catalyst: Glycerol-3-phosphate acyltransferase 1, mitochondrial (GPAM)
3. LPA(i-13:0/0:0) + Isononadecanoyl-CoA => Coenzyme A + PA(i-13:0/i-19:0); catalyst: 1-acyl-sn-glycerol-3-phosphate acyltransferase epsilon (AGPAT5)
4. Cytidine triphosphate + PA(i-13:0/i-19:0) => CDP-DG(i-13:0/i-19:0) + Pyrophosphate; catalyst: Phosphatidate cytidylyltransferase 2 (CDS2); EC 2.7.7.41
5. CDP-DG(i-13:0/i-19:0) + Glycerol 3-phosphate => PGP(i-13:0/i-19:0) + Cytidine monophosphate; catalyst: CDP-diacylglycerol--glycerol-3-phosphate 3-phosphatidyltransferase, mitochondrial (PGS1); EC 2.7.8.5
6. PGP(i-13:0/i-19:0) + Water => PG(i-13:0/i-19:0) + Phosphate; catalyst: Phosphatidylglycerophosphatase and protein-tyrosine phosphatase 1 (PTPMT1)
7. CDP-DG(i-15:0/i-22:0) + PG(i-13:0/i-19:0) => Cytidine monophosphate + CL(i-13:0/i-19:0/i-15:0/i-22:0); catalyst: Cardiolipin synthase (CRLS1)

Linked pathways:
Glycolysis via Dihydroxyacetone phosphate

Proteins:
Phosphatidate cytidylyltransferase 2 (CDS2, O95674); Cardiolipin synthase (CRLS1, Q9UJA2); CDP-diacylglycerol--glycerol-3-phosphate 3-phosphatidyltransferase, mitochondrial (PGS1, Q32NB8); Glycerol-3-phosphate acyltransferase 1, mitochondrial (GPAM, Q9HCL2); Glycerol-3-phosphate dehydrogenase [NAD(+)], cytoplasmic (GPD1, P21695); Phosphatidylglycerophosphatase and protein-tyrosine phosphatase 1 (PTPMT1, Q8WUK0); 1-acyl-sn-glycerol-3-phosphate acyltransferase epsilon (AGPAT5, Q9NUQ2)

Metabolites:
CDP-DG(i-13:0/i-19:0); CDP-DG(i-15:0/i-22:0); CL(i-13:0/i-19:0/i-15:0/i-22:0); Coenzyme A; Cytidine monophosphate; Cytidine triphosphate; Dihydroxyacetone phosphate; Glycerol 3-phosphate; Hydrogen Ion; Isononadecanoyl-CoA; Isotridecanoyl-CoA; LPA(i-13:0/0:0); NAD; NADH; PA(i-13:0/i-19:0); PG(i-13:0/i-19:0); PGP(i-13:0/i-19:0); Phosphate; Pyrophosphate; Water

References:
PMID 16678169, PMID 21173190, PMID 22409430, PMID 18238778, PMID 16460752, PMID 24549054, PMID 7772607, PMID 14702039, PMID 17974005